One subsystem of EMBL GEMs Coprococcus comes ATCC 27758, a genome-scale metabolic model of Coprococcus comes ATCC 27758: 13 reactions and 13 genes.
The model file names no subsystems; reactions are grouped by the subsystem or pathway that their identifiers have in BiGG, VMH, KEGG or MetaCyc, so a group may be only a fragment of its pathway.

1. 3-deoxy-D-arabino-heptulosonate 7-phosphate synthetase, EC 2.5.1.54
   D-Erythrose 4-phosphate + H2O + Phosphoenolpyruvate => 2-Dehydro-3-deoxy-D-arabino-heptonate 7-phosphate + Phosphate  (cytosol)
   Genes: NQ556_RS13420 or aroF

2. 3-dehydroquinate synthase, EC 4.2.3.4
   2-Dehydro-3-deoxy-D-arabino-heptonate 7-phosphate => 3-Dehydroquinate + Phosphate  (cytosol)
   Genes: WP_008374950.1

3. 3-dehydroquinate dehydratase, irreversible, EC 4.2.1.10
   3-Dehydroquinate => 3-Dehydroshikimate + H2O  (cytosol)
   Genes: aroD

4. Shikimate dehydrogenase, EC 1.1.1.282
   3-Dehydroshikimate + H+ + NADPH <=> NADP+ + Shikimate  (cytosol)
   Genes: NQ556_RS10135 or NQ556_RS09875

5. Shikimate kinase, EC 2.7.1.71
   ATP + Shikimate => ADP + H+ + Shikimate 5-phosphate  (cytosol)
   Genes: NQ556_RS02005

6. 3-phosphoshikimate 1-carboxyvinyltransferase, EC 2.5.1.19
   Phosphoenolpyruvate + Shikimate 5-phosphate <=> 5-O-(1-Carboxyvinyl)-3-phosphoshikimate + Phosphate  (cytosol)
   Genes: aroA

7. Chorismate synthase, EC 4.2.3.5
   5-O-(1-Carboxyvinyl)-3-phosphoshikimate => Chorismate + Phosphate  (cytosol)

8. Chorismate mutase, EC 5.4.99.5
   Chorismate => Prephenate  (cytosol)
   Genes: NQ556_RS11170 or aroF or pheA

9. Prephenate dehydrogenase, EC 1.3.1.12
   NAD+ + Prephenate => 3-(4-Hydroxyphenyl)pyruvate + CO2 + NADH  (cytosol)
   Genes: WP_044998926.1 or aroA

10. Tyrosine transaminase, EC 2.6.1.1, 2.6.1.5, 2.6.1.57
   2-Oxoglutarate + L-Tyrosine <=> 3-(4-Hydroxyphenyl)pyruvate + L-Glutamate  (cytosol)
   Genes: NQ556_RS05605 or NQ556_RS10900

11. Phenylalanine transaminase, EC 2.6.1.9
   2-Oxoglutarate + L-Phenylalanine <=> L-Glutamate + Phenylpyruvate  (cytosol)
   Genes: NQ556_RS05605 or NQ556_RS10900

12. Prephenate dehydratase, EC 4.2.1.91
   H+ + Prephenate => CO2 + H2O + Phenylpyruvate  (cytosol)
   Genes: pheA

13. Indolepyruvate ferredoxin oxidoreductase
   CoA + Indolepyruvate + Ferredoxin (oxidized form 4:2) <=> CO2 + H+ + Ferredoxin (reduced form 4:2) + S-2-(indol-3-yl)acetyl-CoA  (cytosol)

Subsystem: Tyrosine, Tryptophan, and Phenylalanine Metabolism